Glycosylphosphatidylinositol (GPI)-anchor biosynthesis in Homo sapiens
Subsystem of blankName (saracardoso/Metabolic_Models), a genome-scale metabolic model of Homo sapiens. It holds 29 reactions and 25 genes.

- PI pool + UDP-N-acetylglucosamine → H+ + N-acetyl-D-glucosaminylphosphatidylinositol + UDP in the cytosol. MAR08379 (EC 2.4.1.198), encoded by (PIGQ and PIGH and PIGC and PIGA) or HERC3 or PYURF or PIGP or PIGY.
- H2O + N-acetyl-D-glucosaminylphosphatidylinositol → 6-(alpha-D-glucosaminyl)-1-phosphatidyl-1D-myo-inositol + acetate in the cytosol. MAR08380 (EC 3.5.1.89), encoded by PIGL.
- 6-(alpha-D-glucosaminyl)-1-phosphatidyl-1D-myo-inositol + palmitoyl-CoA → CoA + glucosaminyl-acylphosphatidylinositol in the cytosol. MAR08381 (EC 2.3.-.-), encoded by PIGW.
- PI pool + UDP-N-acetylglucosamine → H+ + N-acetyl-D-glucosaminylphosphatidylinositol + UDP in the endoplasmic reticulum. MAR07185 (EC 2.4.1.198), encoded by (PIGQ and PIGH and PIGC and PIGA) or HERC3 or PYURF or PIGP or PIGY.
- H2O + N-acetyl-D-glucosaminylphosphatidylinositol → 6-(alpha-D-glucosaminyl)-1-phosphatidyl-1D-myo-inositol + acetate in the endoplasmic reticulum. MAR07186 (EC 3.5.1.89), encoded by PIGL.
- 6-(alpha-D-glucosaminyl)-1-phosphatidyl-1D-myo-inositol + palmitoyl-CoA → CoA + glucosaminyl-acylphosphatidylinositol in the endoplasmic reticulum. MAR07187 (EC 2.3.-.-), encoded by PIGW.
- dolichyl-phosphate-D-mannose + glucosaminyl-acylphosphatidylinositol → dolichyl-phosphate + H+ + mgacpail heparan sulfate in the endoplasmic reticulum. MAR08383 (EC 2.4.1.-), encoded by PIGM and PIGX.
- dolichyl-phosphate-D-mannose + mgacpail heparan sulfate → dolichyl-phosphate + H+ + m2gacpail heparan sulfate in the endoplasmic reticulum. MAR08384 (EC 2.4.1.-), encoded by PIGV.
- dolichyl-phosphate-D-mannose + m2gacpail heparan sulfate → dolichyl-phosphate + H+ + m3gacpail heparan sulfate in the endoplasmic reticulum. MAR08385 (EC 2.4.1.-), encoded by PIGB.
- m3gacpail heparan sulfate + PE-LD pool → 1,2-diacylglycerol-LD-PE pool + em3gacpail heparan sulfate in the endoplasmic reticulum. MAR08393, encoded by PIGF or PIGO or PIGG.
- em3gacpail heparan sulfate + PE-LD pool → 1,2-diacylglycerol-LD-PE pool + emem2gacpail heparan sulfate in the endoplasmic reticulum. MAR08395, encoded by PIGF or PIGG.
- emem2gacpail heparan sulfate + PE-LD pool → 1,2-diacylglycerol-LD-PE pool + gpi heparan sulfate in the endoplasmic reticulum. MAR08399 (EC 2.7.-.-), encoded by PIGN.
- glycophosphatidylinositol-(GPI)-anchored-protein-precursor + gpi heparan sulfate → gpi_prot heparan sulfate + gpi_sig in the endoplasmic reticulum. MAR08404, encoded by PIGS and PIGU and PIGT and PIGK and GPAA1.
- gpi_prot heparan sulfate + H2O → dgpi_prot heparan sulfate + H+ + palmitate in the endoplasmic reticulum. MAR08405 (EC 3.1.-.-), encoded by PGAP1.
- em3gacpail heparan sulfate + PE-LD pool → 1,2-diacylglycerol-LD-PE pool + em2emgacpail heparan sulfate in the endoplasmic reticulum. MAR08397 (EC 2.7.-.-), encoded by PIGN.
- dolichyl-phosphate-D-mannose + em2emgacpail heparan sulfate → dolichyl-phosphate + H+ + mem2emgacpail heparan sulfate in the endoplasmic reticulum. MAR08390 (EC 2.4.1.-), encoded by PIGZ.
- glycophosphatidylinositol-(GPI)-anchored-protein-precursor + mem2emgacpail heparan sulfate → gpi_sig + mem2emgacpail_prot heparan sulfate in the endoplasmic reticulum. MAR08407, encoded by PIGS and PIGU and PIGT and PIGK and GPAA1.
- em2emgacpail heparan sulfate + PE-LD pool → 1,2-diacylglycerol-LD-PE pool + gpi heparan sulfate in the endoplasmic reticulum. MAR08398, encoded by PIGF or PIGG.
- em2emgacpail heparan sulfate + glycophosphatidylinositol-(GPI)-anchored-protein-precursor → em2emgacpail_prot heparan sulfate + gpi_sig in the endoplasmic reticulum. MAR08402, encoded by PIGS and PIGU and PIGT and PIGK and GPAA1.
- em2emgacpail_prot heparan sulfate + H2O → dem2emgacpail_prot heparan sulfate + H+ + palmitate in the endoplasmic reticulum. MAR08403 (EC 3.1.-.-), encoded by PGAP1.
- m3gacpail heparan sulfate + PE-LD pool → 1,2-diacylglycerol-LD-PE pool + m2emgacpail heparan sulfate in the endoplasmic reticulum. MAR08394 (EC 2.7.-.-), encoded by PIGN.
- dolichyl-phosphate-D-mannose + m2emgacpail heparan sulfate → dolichyl-phosphate + H+ + m3emgacpail heparan sulfate in the endoplasmic reticulum. MAR08389 (EC 2.4.1.-), encoded by PIGZ.
- m3emgacpail heparan sulfate + PE-LD pool → 1,2-diacylglycerol-LD-PE pool + mem2emgacpail heparan sulfate in the endoplasmic reticulum. MAR08401, encoded by PIGF or PIGO or PIGG.
- m2emgacpail heparan sulfate + PE-LD pool → 1,2-diacylglycerol-LD-PE pool + em2emgacpail heparan sulfate in the endoplasmic reticulum. MAR08396, encoded by PIGF or PIGO or PIGG.
- glycophosphatidylinositol-(GPI)-anchored-protein-precursor + m3gacpail heparan sulfate → gpi_sig + m3gacpail_prot heparan sulfate in the endoplasmic reticulum. MAR08406, encoded by PIGS and PIGU and PIGT and PIGK and GPAA1.
- m2gacpail heparan sulfate + PE-LD pool → 1,2-diacylglycerol-LD-PE pool + memgacpail heparan sulfate in the endoplasmic reticulum. MAR08392 (EC 2.7.-.-), encoded by PIGN.
- dolichyl-phosphate-D-mannose + memgacpail heparan sulfate → dolichyl-phosphate + H+ + m2emgacpail heparan sulfate in the endoplasmic reticulum. MAR08388 (EC 2.4.1.-), encoded by PIGB.
- mgacpail heparan sulfate + PE-LD pool → 1,2-diacylglycerol-LD-PE pool + emgacpail heparan sulfate in the endoplasmic reticulum. MAR08391 (EC 2.7.-.-), encoded by PIGN.
- dolichyl-phosphate-D-mannose + emgacpail heparan sulfate → dolichyl-phosphate + H+ + memgacpail heparan sulfate in the endoplasmic reticulum. MAR08387 (EC 2.4.1.-), encoded by PIGV.

Genes: PIGQ, PIGH, PIGC, PIGA, HERC3, PYURF, PIGP, PIGY, PIGL, PIGW, PIGM, PIGX, PIGV, PIGB, PIGZ, PIGN, PIGF, PIGO, PIGG, PIGS, PIGU, PIGT, PIGK, GPAA1, PGAP1